Pathway: Arachidonic acid metabolism - Alteromonas mediterranea DE
KEGG pathway amc00590
Organism: Alteromonas mediterranea DE (Prokaryotes > Bacteria > other Gammaproteobacteria > Alteromonas)
Projected from a reference pathway through KEGG orthologs, so not all of it need apply to this organism.
Only part of this genome's gene assignments is listed here.
Class: Metabolism > Lipid metabolism

Reactions:
  Phosphatidylcholine <=> Arachidonate. Phosphatidylcholine + H2O <=> 1-Acyl-sn-glycero-3-phosphocholine + Arachidonate (R01317, EC 3.1.1.4). Catalysed by phospholipase A1/A2: MADE_1005285.
